Arginine and proline metabolism in Staphylococcus hominis SK119
Subsystem of AGORA2 Staphylococcus hominis SK119, a genome-scale metabolic model of Staphylococcus hominis SK119, version 2.01. It holds 29 reactions and 45 genes.

1. 1-Pyrroline-4-hydroxy-2-carboxylate aminohydrolase (decyclizing), EC 3.5.4.22
   1-Pyrroline-4-hydroxy-2-carboxylate + H2O + H+ <-> 2,5-Dioxopentanoate + Ammonium  (cytosol)
   Genes: STAHO0001_RS08785

2. 5-deoxyadenosine nuclosidase
   5-Deoxyadenosine + H2O -> 5-deoxyribose + Adenine  (cytosol)

3. allophanate hydrolase, EC 3.5.1.54
   Allophanate + H2O + 3 H+ -> 2 CO2 + 2 Ammonium  (cytosol)
   Genes: (EGX58_RS02705 [WP_002449065.1] or WP_002449914.1 or WP_002449810.1 or EGX58_RS02700 [WP_002449095.1]) or ((STAHO0001_RS10050 or STAHO0001_RS05705) and (STAHO0001_RS10045 or STAHO0001_RS05710))

4. amidase, EC 3.5.1.4
   4-Guanidinobutanamide + H2O -> 4-Guanidinobutanoate + Ammonium  (cytosol)
   Genes: STAHO0001_RS01600

5. L-Arginine:glycine amidinotransferase
   4-Aminobutanoate + L-arginine <-> 4-Guanidinobutanoate + Ornithine  (cytosol)
   Genes: WP_002449673.1 or STAHO0001_RS08750

6. ornithine cyclodeaminase, EC 4.3.1.12
   Ornithine -> Ammonium + L-proline  (cytosol)
   Genes: 629742.3.1104.peg

7. L-ProlineNADP+ 5-oxidoreductase, EC 1.5.1.2
   NADP+ + L-proline <-> 1-Pyrroline-5-carboxylate + 2 H+ + NADPH  (cytosol)
   Genes: WP_002449763.1 or STAHO0001_RS09565

8. L-ProlineNAD+ 5-Oxidoreductase, EC 1.5.1.2, 1.5.99.8
   NAD+ + L-proline -> 1-Pyrroline-5-carboxylate + 2 H+ + NADH  (cytosol)
   Genes: STAHO0001_RS09565 or WP_002449763.1

9. Proline Dehydrogenase, EC 1.5.-.-, 1.5.99.8
   FAD + L-proline -> 1-Pyrroline-5-carboxylate + FADH2 + H+  (cytosol)
   Genes: STAHO0001_RS08805

10. amidase, EC 3.5.1.4
   H2O + 2-Phenylacetamide -> Ammonium + phenylacetate  (cytosol)
   Genes: STAHO0001_RS01600

11. amidase, EC 3.5.1.4
   Acetamide + H2O -> Acetate + Ammonium  (cytosol)
   Genes: STAHO0001_RS01600

12. amidase, EC 3.5.1.4
   Acrylamide + H2O -> acrylate + Ammonium  (cytosol)
   Genes: STAHO0001_RS01600

13. Arginine deiminase, EC 3.5.3.6
   L-arginine + H2O -> L-citrulline + Ammonium  (cytosol)
   Genes: (STAHO0001_RS06790 or WP_002449228.1) or (STAHO0001_RS06790 or WP_002449228.1)

14. arginine decarboxylase, EC 4.1.1.19
   L-arginine + H+ -> agmatinium(2+) + CO2  (cytosol)
   Genes: STAHO0001_RS10420

15. ATP:agmatine N4-phosphotransferase
   agmatinium(2+) + ATP <-> ADP + 2 H+ + N4-Phosphoagmatine  (cytosol)
   Genes: STAHO0001_RS05635

16. Carbamate kinase, EC 2.7.2.2
   ATP + CO2 + Ammonium <-> ADP + Carbamoyl phosphate + 2 H+  (cytosol)
   Genes: STAHO0001_RS07150 or WP_002449469.1

17. N-acetylornithine carbamoyltransferase, EC 2.1.3.9
   N(2)-acetyl-L-ornithine + Carbamoyl phosphate -> N-Acetyl-L-citrulline + phosphate  (cytosol)
   Genes: tkt [WP_002449100.1] or STAHO0001_RS05885

18. Creatinine iminohydrolase
   creatinine + H2O + H+ <-> N-Methylhydantoin + Ammonium  (cytosol)
   Genes: STAHO0001_RS08795

19. L-Erythro-4-Hydroxyglutamate:2-Oxoglutarate Aminotransferase, EC 2.6.1.1
   2-Oxoglutarate + erythro-4-hydroxy-L-glutamate(1-) -> 4-hydroxy-2-oxoglutarate(2-) + L-glutamate  (cytosol)
   Genes: STAHO0001_RS10945 or STAHO0001_RS07350

20. gamma-glutamyl-gamma aminobutyric acid dehydrogenase, EC 1.2.1.-
   gamma-glutamyl-gamma-butyraldehyde + H2O + NADP+ <-> gamma-glutamyl-gamma aminobutyric acid + 2 H+ + NADPH  (cytosol)
   Genes: STAHO0001_RS09115 or WP_002449739.1

21. Gamma-glutamyl-gamma aminobutyric acid dehydrogenase, NAD, EC 1.2.1.-
   gamma-glutamyl-gamma-butyraldehyde + H2O + NAD+ <-> gamma-glutamyl-gamma aminobutyric acid + 2 H+ + NADH  (cytosol)
   Genes: STAHO0001_RS09115 or WP_002449739.1

22. methylthioadenosine nucleosidase, EC 3.2.2.16
   5-Methylthioadenosine + H2O -> 5-Methylthio-D-ribose + Adenine  (cytosol)
   Genes: STAHO0001_RS10020 and STAHO0001_RS10020

23. Nitric Oxide Synthase (Intermediate Forming), EC 1.14.13.39
   L-arginine + H+ + NADPH + O2 -> H2O + NADP+ + N-(omega)-Hydroxyarginine  (cytosol)
   Genes: STAHO0001_RS10855

24. N-(omega)-Hydroxyarginine,NADPH:oxygen oxidoreductase (nitric-oxide-forming), EC 1.14.13.165
   NADPH + 2 N-(omega)-Hydroxyarginine + 2 O2 -> 2 L-citrulline + 2 H2O + H+ + NADP+ + 2 Nitric oxide  (cytosol)
   Genes: STAHO0001_RS10855

25. Proline dehydrogenase (trans-4-Hydroxy-L-proline), EC 1.5.99.8
   trans-4-hydroxy-L-proline + FAD <-> L-1-Pyrroline-3-hydroxy-5-carboxylate + FADH2 + H+  (cytosol)
   Genes: STAHO0001_RS08805 or STAHO0001_RS02870

26. Spermidine:putrescine 4-aminobutyltransferase
   Putrescine + Spermidine <-> trimethylenediaminium + Homospermidine  (cytosol)
   Genes: STAHO0001_RS00280 or WP_002447955.1

27. Putrescine:putrescine 4-aminobutyltransferase (ammonia-forming)
   2 Putrescine <-> Homospermidine + Ammonium  (cytosol)
   Genes: WP_002447955.1 or STAHO0001_RS00280

28. Succinylarginine dihydrolase, EC 2.6.1.69
   2 H2O + 2 H+ + N2-Succinyl-L-arginine -> CO2 + 2 Ammonium + N2-Succinyl-L-ornithine  (cytosol)
   Genes: WP_002449228.1 or STAHO0001_RS06790

29. urease, EC 3.5.1.5
   H2O + 2 H+ + Urea -> CO2 + 2 Ammonium  (cytosol)
   Genes: (STAHO0001_RS07000 and STAHO0001_RS06990 and STAHO0001_RS06995) or ((EGX58_RS05335 [WP_002449428.1] or STAHO0001_RS07020) and (ureG [WP_002449460.1] or STAHO0001_RS07015) and (STAHO0001_RS07005 or ureE [WP_002449547.1]) and (STAHO0001_RS07010 or EGX58_RS05345 [WP_002449186.1]))

Genes: STAHO0001_RS08785, tkt, STAHO0001_RS05885, EGX58_RS02705, WP_002449914.1, WP_002449810.1, EGX58_RS02700, STAHO0001_RS10050, STAHO0001_RS05705, STAHO0001_RS10045, STAHO0001_RS05710, STAHO0001_RS01600, WP_002449673.1, STAHO0001_RS08750, STAHO0001_RS06790, WP_002449228.1, STAHO0001_RS10420, STAHO0001_RS05635, STAHO0001_RS07150, WP_002449469.1, STAHO0001_RS08795, STAHO0001_RS10945, STAHO0001_RS07350, STAHO0001_RS09115, WP_002449739.1, STAHO0001_RS10020, STAHO0001_RS10855, 629742.3.1104.peg, WP_002449763.1, STAHO0001_RS09565, STAHO0001_RS08805, STAHO0001_RS02870, STAHO0001_RS00280, WP_002447955.1, STAHO0001_RS07000, STAHO0001_RS06990, STAHO0001_RS06995, EGX58_RS05335, STAHO0001_RS07020, ureG, STAHO0001_RS07015, STAHO0001_RS07005, ureE, STAHO0001_RS07010, EGX58_RS05345